Path2Models BMID000000140705: Reactions with no subsystem (part 1 of 5)
Organism: Meiothermus ruber (strain ATCC 35948 / DSM 1279 / VKM B-1258 / 21)
649 reactions and 430 genes.

- H2O + cystathionine ⇌ homocysteine zwitterion + NH4(+) + pyruvate in the intracellular. Cystathionine L-homocysteine-lyase (deaminating) (EC 4.4.1.8), encoded by Mrub_0412.
- H2O + monocarboxylic acid amide ⇌ H(+) + NH4(+) + fatty acid anion in the intracellular. Monocarboxylic acid amide amidohydrolase (EC 3.5.1.4), encoded by MetaCyc_GI6U_2980_MONOMER or MetaCyc_GI6U_1536_MONOMER.
- H(+) + fatty acid anion + phosphate ⇌ acyl monophosphate + H2O in the intracellular. Acyl phosphate phosphohydrolase (EC 3.6.1.7), encoded by MetaCyc_GI6U_1727_MONOMER.
- 1-acyl-sn-glycerol 3-phosphate + phosphate ⇌ acyl monophosphate + sn-glycerol 3-phosphate(2-) in the intracellular. MNXR37894_i (EC 2.3.1.-), encoded by MetaCyc_GI6U_2515_MONOMER.
- phosphate + acyl-[acyl-carrier protein] ⇌ acyl monophosphate + holo-[acyl-carrier protein] in the intracellular. MNXR63780_i, no gene assigned.
- a 3-oxo-cis-vaccenoyl-[acp] + CO(2) + holo-[acyl-carrier protein] ⇌ a palmitoleoyl-[acp] + a malonyl-[acp] in the intracellular. MNXR36778_i (EC 2.3.1.179), no gene assigned.
- H2O + a palmitoleoyl-[acp] ⇌ H(+) + holo-[acyl-carrier protein] + palmitoleate in the intracellular. MNXR37888_i (EC 3.1.2.14), no gene assigned.
- H(+) + cis-vaccenate + holo-[acyl-carrier protein] ⇌ a cis-vaccenoyl-[acp] + H2O in the intracellular. MNXR37890_i (EC 3.1.2.14), no gene assigned.
- H(+) + a cis-vaccen-2-enoyl-[acp] + NADPH ⇌ a cis-vaccenoyl-[acp] + NADP(+) in the intracellular. MNXR23894_i, no gene assigned.
- H(+) + NADPH + a 3-oxo-docosapentaenoyl [acp] ⇌ NADP(+) + 3R-hydroxy-docosapentaenoyl [acp] in the intracellular. MNXR62742_i (EC 1.1.1.100), encoded by MetaCyc_GI6U_676_MONOMER or MetaCyc_GI6U_2606_MONOMER.
- H(+) + a cis,cis-delta7,25-3-oxo-C44:2-[acp] + NADPH ⇌ a cis,cis-delta7,25-3-hydroxyC44:2-[acp] + NADP(+) in the intracellular. MNXR64056_i (EC 1.1.1.100), encoded by MetaCyc_GI6U_676_MONOMER or MetaCyc_GI6U_2606_MONOMER.
- H(+) + a cis-delta5-3-oxo-C24:1-[acp] + NADPH ⇌ a cis-delta5-3-hydroxyC24:1-[acp] + NADP(+) in the intracellular. MNXR64080_i (EC 1.1.1.100), encoded by MetaCyc_GI6U_676_MONOMER or MetaCyc_GI6U_2606_MONOMER.
- H(+) + a 3-oxo-stearoyl-[acp] + NADPH ⇌ a (R)-3-hydroxystearoyl-[acp] + NADP(+) in the intracellular. MNXR23932_i (EC 1.1.1.100), encoded by MetaCyc_GI6U_676_MONOMER or MetaCyc_GI6U_2606_MONOMER.
- a trans-octadec-2-enoyl-[acp] + H2O ⇌ a (R)-3-hydroxystearoyl-[acp] in the intracellular. MNXR23933_i (EC 4.2.1.59), no gene assigned.
- H(+) + a cis,cis-delta15,33-3-oxo-C52:2-[acp] + NADPH ⇌ a cis,cis-delta15,33-3-hydroxy C52:2-[acp] + NADP(+) in the intracellular. MNXR64017_i (EC 1.1.1.100), encoded by MetaCyc_GI6U_676_MONOMER or MetaCyc_GI6U_2606_MONOMER.
- H(+) + a cis,cis-delta5,23-3-oxo-C42:2-[acp] + NADPH ⇌ a cis,cis-delta5,23-3-hydroxyC42:2-[acp] + NADP(+) in the intracellular. MNXR64024_i (EC 1.1.1.100), encoded by MetaCyc_GI6U_676_MONOMER or MetaCyc_GI6U_2606_MONOMER.
- NADPH + a 3-oxo-behenoyl-[acp] ⇌ NADP(+) + a (R)-3-hydroxybehenoyl-[acp] in the intracellular. MNXR24442_i (EC 1.1.1.100), encoded by MetaCyc_GI6U_676_MONOMER or MetaCyc_GI6U_2606_MONOMER.
- H2O + a trans-docos-2-enoyl-[acp] ⇌ a (R)-3-hydroxybehenoyl-[acp] in the intracellular. MNXR24505_i (EC 4.2.1.-), no gene assigned.
- H(+) + NADPH + a 3-oxoacyl-[acp] ⇌ NADP(+) + a (3R)-3-hydroxyacyl-[acyl-carrier protein] in the intracellular. MNXR19616_i (EC 1.1.1.100), encoded by MetaCyc_GI6U_676_MONOMER or MetaCyc_GI6U_2606_MONOMER.
- H2O + a trans-2-enoyl-[acyl-carrier protein] ⇌ a (3R)-3-hydroxyacyl-[acyl-carrier protein] in the intracellular. MNXR19611_i (EC 4.2.1.59), encoded by MetaCyc_GI6U_2812_MONOMER.
- H(+) + a 3-oxo-pimelyl-[acp] methyl ester + NADPH ⇌ a 3R-hydroxypimelyl-[acp] methyl ester + NADP(+) in the intracellular. MNXR21510_i (EC 1.1.1.100), no gene assigned.
- H(+) + a cis,cis-delta7,19-3-oxo-C38:2-[acp] + NADPH ⇌ a cis,cis-delta7,19-3-hydroxyC38:2-[acp] + NADP(+) in the intracellular. MNXR64040_i (EC 1.1.1.100), encoded by MetaCyc_GI6U_676_MONOMER or MetaCyc_GI6U_2606_MONOMER.
- H(+) + a cis,cis-delta21,39-3-oxo-C58:2-[acp] + NADPH ⇌ a cis,cis-delta21,39-3-hydroxyC58:2-[acp] + NADP(+) in the intracellular. MNXR64074_i (EC 1.1.1.100), encoded by MetaCyc_GI6U_676_MONOMER or MetaCyc_GI6U_2606_MONOMER.
- H(+) + a cis,cis-delta11,29-3-oxo-C48:2-[acp] + NADPH ⇌ a cis,cis-delta11,29-3-hydroxy C48:2-[acp] + NADP(+) in the intracellular. MNXR64085_i (EC 1.1.1.100), encoded by MetaCyc_GI6U_676_MONOMER or MetaCyc_GI6U_2606_MONOMER.
- H(+) + a cis,cis-delta19,31-3-oxo-C50:2-[acp] + NADPH ⇌ a cis,cis-delta19,31-3-hydroxyC50:2-[acp] + NADP(+) in the intracellular. MNXR64091_i (EC 1.1.1.100), encoded by MetaCyc_GI6U_676_MONOMER or MetaCyc_GI6U_2606_MONOMER.
- H(+) + a 3-oxo-cis-Δ7-tetradecenoyl-[acp] + NADPH ⇌ a 3R-hydroxy cis Δ7-tetradecenoyl-[acp] + NADP(+) in the intracellular. MNXR20965_i (EC 1.1.1.100), encoded by MetaCyc_GI6U_676_MONOMER or MetaCyc_GI6U_2606_MONOMER.
- a 3R-hydroxy cis Δ7-tetradecenoyl-[acp] ⇌ a trans-Δ3-cis-Δ7-tetradecenoyl-[acp] + H2O in the intracellular. MNXR20966_i (EC 4.2.1.59), no gene assigned.
- H(+) + a trans-Δ3-cis-Δ7-tetradecenoyl-[acp] + NADPH ⇌ a cis-Δ7-tetradecenoyl-[acp] + NADP(+) in the intracellular. MNXR20967_i (EC 1.3.1.10), no gene assigned.
- a 3-oxo-cis-Δ9-hexadecenoyl-[acp] + CO(2) + holo-[acyl-carrier protein] ⇌ a cis-Δ7-tetradecenoyl-[acp] + a malonyl-[acp] in the intracellular. MNXR37316_i (EC 2.3.1.41), no gene assigned.
- CoA + CO(2) + an acetoacetyl-[acp] ⇌ acetyl-CoA(4-) + a malonyl-[acp] in the intracellular. MNXR19386_i (EC 2.3.1.180), encoded by MetaCyc_GI6U_687_MONOMER or MetaCyc_GI6U_1712_MONOMER or MetaCyc_GI6U_678_MONOMER.
- a 3-oxo-glutaryl-[acp] methyl ester + CoA + CO(2) ⇌ a malonyl-[acp] + malonyl-CoA methyl ester in the intracellular. MNXR62388_i (EC 2.3.1.180), encoded by MetaCyc_GI6U_1712_MONOMER or MetaCyc_GI6U_678_MONOMER.
- a 3-oxo-cis-Δ7-tetradecenoyl-[acp] + CO(2) + holo-[acyl-carrier protein] ⇌ a cis-Δ5-dodecenoyl-[acp] + a malonyl-[acp] in the intracellular. MNXR37315_i (EC 2.3.1.41), no gene assigned.
- H(+) + a trans-Δ3-cis-Δ5-dodecenoyl-[acp] + NADPH ⇌ a cis-Δ5-dodecenoyl-[acp] + NADP(+) in the intracellular. MNXR24132_i (EC 1.3.1.10), no gene assigned.
- H(+) + a 3-oxo-cis-vaccenoyl-[acp] + NADPH ⇌ a (R)-3-hydroxy-cis-vaccenoyl-[acp] + NADP(+) in the intracellular. MNXR23892_i (EC 1.1.1.100), no gene assigned.
- a (R)-3-hydroxy-cis-vaccenoyl-[acp] ⇌ a cis-vaccen-2-enoyl-[acp] + H2O in the intracellular. MNXR23893_i (EC 4.2.1.59), no gene assigned.
- H(+) + a cis,cis-delta13,25-3-oxo-C44:2-[acp] + NADPH ⇌ a cis,cis-delta13,25-3-hydroxyC44:2-[acp] + NADP(+) in the intracellular. MNXR64031_i (EC 1.1.1.100), encoded by MetaCyc_GI6U_676_MONOMER or MetaCyc_GI6U_2606_MONOMER.
- H(+) + a cis-delta19-3-oxo-C38:1-[acp] + NADPH ⇌ a cis-delta19-3-hydroxyC38:1-[acp] + NADP(+) in the intracellular. MNXR64012_i (EC 1.1.1.100), no gene assigned.
- H(+) + a cis-delta21-3-oxo-C40:1-[acp] + NADPH ⇌ a cis-delta21-3-hydroxyC40:1-[acp] + NADP(+) in the intracellular. MNXR64043_i (EC 1.1.1.100), no gene assigned.
- H(+) + NADPH + a 3-oxo-palmitoyl-[acp] ⇌ an (R)-3-hydroxypalmitoyl-[acp] + NADP(+) in the intracellular. MNXR23882_i (EC 1.1.1.100), no gene assigned.
- H2O + a trans hexadecenoyl-[acp] ⇌ an (R)-3-hydroxypalmitoyl-[acp] in the intracellular. MNXR20008_i (EC 4.2.1.59), no gene assigned.
- H(+) + a cis-delta11-3-oxo-C30:1-[acp] + NADPH ⇌ a cis-delta11-3-hydroxyC30:1-[acp] + NADP(+) in the intracellular. MNXR64021_i (EC 1.1.1.100), no gene assigned.
- H(+) + a cis-delta9-3-oxo-C28:1-[acp] + NADPH ⇌ a cis-delta9-3-hydroxyC28:1-[acp] + NADP(+) in the intracellular. MNXR64035_i (EC 1.1.1.100), no gene assigned.
- H(+) + NADPH + 3-[(3aS,4S,7aS)-7a-methyl-1,5-dioxo-octahydro-1H-inden-4-yl]propanoyl-CoA ⇌ 5-hydroxy-3-[(3aS,4S,5R,7aS)-7a-methyl-1,5-dioxo-octahydro-1H-inden-4-yl]propanoyl-CoA + NADP(+) in the intracellular. MNXR22342_i (EC 1.1.1.145), no gene assigned.
- AH2 + (2E)-3-[(3aS,4S,5R,7aS)-5-hydroxy-7a-methyl-1-oxo-octahydro-1H-inden-4-yl]prop-2-enoyl-CoA ⇌ 5-hydroxy-3-[(3aS,4S,5R,7aS)-7a-methyl-1,5-dioxo-octahydro-1H-inden-4-yl]propanoyl-CoA + an oxidized electron acceptor in the intracellular. MNXR62680_i (EC 1.3.99.-), encoded by MetaCyc_GI6U_778_MONOMER.
- AH2 + fumarate(2-) ⇌ succinate(2-) + an oxidized electron acceptor in the intracellular. succinate:acceptor oxidoreductase (EC 1.3.99.1), encoded by Mrub_2530 or Mrub_2531 or MetaCyc_GI6U_2576_MONOMER.
- H(+) + 2-dehydro-L-idonate + AH2 ⇌ L-sorbosone 2,6-lactone + H2O + an oxidized electron acceptor in the intracellular. MNXR63686_i (EC 1.1.1.-), encoded by MetaCyc_GI6U_1798_MONOMER.
- L-xylo-hexos-2-ulose ⇌ L-sorbosone 2,6-lactone in the intracellular. MNXR63616_i, no gene assigned.
- H(+) + ascorbate + AH2 ⇌ L-sorbosone 1,4-lactone + an oxidized electron acceptor in the intracellular. MNXR63618_i, encoded by MetaCyc_GI6U_1798_MONOMER.
- L-xylo-hexos-2-ulose ⇌ L-sorbosone 1,4-lactone in the intracellular. MNXR63617_i, no gene assigned.
- AH2 + benzoylsuccinyl-CoA ⇌ 2-carboxymethyl-3-hydroxyphenylpropionyl-CoA + an oxidized electron acceptor in the intracellular. MNXR63676_i, encoded by MetaCyc_GI6U_1502_MONOMER.
- 2 H(+) + 2-iminoacetate + 5'-deoxyadenosine + L-methionine zwitterion + 4-methylphenol + an oxidized electron acceptor ⇌ S-adenosyl-L-methionine + AH2 + L-tyrosine zwitterion in the intracellular. MNXR57578_i (EC 4.1.99.19), no gene assigned.
- pyruvate + AH2 ⇌ (R)-lactate + an oxidized electron acceptor in the intracellular. (R)-2-hydroxy-acid:acceptor 2-oxidoreductase (EC 1.1.99.6), encoded by MetaCyc_GI6U_404_MONOMER or MetaCyc_GI6U_2506_MONOMER.
- pyruvate + AH2 ⇌ (S)-lactate + an oxidized electron acceptor in the intracellular. MNXR62000_i, encoded by MetaCyc_GI6U_2505_MONOMER.
- H2O + carbon monoxide + an oxidized electron acceptor ⇌ CO(2) + AH2 in the intracellular. MNXR58298_i (EC 1.2.99.2), encoded by MetaCyc_GI6U_1409_MONOMER or MetaCyc_GI6U_1410_MONOMER or MetaCyc_GI6U_1412_MONOMER.
- H(+) + NADH(2-) + an oxidized electron acceptor ⇌ AH2 + NAD(+) in the intracellular. NADH:acceptor oxidoreductase (EC 1.6.99.3, 1.6.99.5), encoded by MetaCyc_GI6U_1914_MONOMER or MetaCyc_GI6U_1916_MONOMER or MetaCyc_GI6U_1913_MONOMER or MetaCyc_GI6U_1915_MONOMER or MetaCyc_GI6U_1917_MONOMER or MetaCyc_GI6U_1919_MONOMER or MetaCyc_GI6U_2441_MONOMER or MetaCyc_GI6U_183_MONOMER.
- 2 H2O + linoleate + an oxidized electron acceptor ⇌ AH2 + oleate + dioxygen in the intracellular. MNXR58323_i (EC 1.14.19.-, 1.14.19.6), encoded by MetaCyc_GI6U_2333_MONOMER.
- AH2 + L-xylo-hexos-2-ulose ⇌ L-sorbopyranose + an oxidized electron acceptor in the intracellular. L-sorbose:acceptor 1-oxidoreductase (EC 1.1.99.32), encoded by MetaCyc_GI6U_322_MONOMER.
- AH2 + L-sorbopyranose ⇌ D-glucitol + an oxidized electron acceptor in the intracellular. D-Sorbitol:(acceptor) 1-oxidoreductase (EC 1.1.99.21), no gene assigned.
- 2 H(+) + ascorbate + an oxidized electron acceptor ⇌ AH2 + Ascorbate radical in the intracellular. MNXR62255_i, no gene assigned.
- H(+) + 2-acetyllactate + an oxidized electron acceptor ⇌ CO(2) + butane-2,3-dione + AH2 in the intracellular. MNXR63289_i, no gene assigned.
- 2 H2O + chlorite + an oxidized electron acceptor ⇌ H(+) + perchlorate + AH2 in the intracellular. MNXR62396_i (EC 1.97.1.-), no gene assigned.
- H(+) + H2O + chlorite + an oxidized electron acceptor ⇌ AH2 + chlorate in the intracellular. Chlorite:acceptor oxidoreductase (EC 1.97.1.1), no gene assigned.
- H2O + 3-demethylubiquinol-8 + an oxidized electron acceptor ⇌ 5-methoxy-2-methyl-3-octaprenylhydroquinone + AH2 + dioxygen in the intracellular. MNXR62055_i (EC 1.14.-.-), no gene assigned.
- H(+) + 5-methoxy-2-methyl-3-octaprenylhydroquinone + S-adenosyl-L-homocysteine ⇌ S-adenosyl-L-methionine + 6-methoxy-2-octaprenylhydroquinone in the intracellular. MNXR36762_i (EC 2.1.1.201), encoded by MetaCyc_GI6U_1693_MONOMER.
- H2O + NADP(+) + 6-methoxy-2-octaprenylhydroquinone ⇌ H(+) + 2-methoxy-6-(all-trans-octaprenyl)phenol + dioxygen + NADPH in the intracellular. MNXR36761_i (EC 1.14.13.-), no gene assigned.
- H(+) + NADH(2-) + FMNH2 + dioxygen ⇌ 5,6-dimethylbenzimidazole + D-erythrose 4-phosphate(2-) + unknown + NAD(+) in the intracellular. MNXR23444_i (EC 1.14.99.40), no gene assigned.
- H2O + prop-2-ynal + NAD(+) ⇌ 2 H(+) + NADH(2-) + propynoate in the intracellular. 2-Propyn-1-al:NAD+ oxidoreductase (EC 1.2.1.3), encoded by Mrub_1373 or Mrub_2233.
- CoA + pyruvate + NAD(+) ⇌ NADH(2-) + CO(2) + acetyl-CoA(4-) in the intracellular. pyruvate:NAD+ 2-oxidoreductase (CoA-acetylating) (EC 1.2.1.-, 1.2.1.51, 1.2.4.1, 1.8.1.4, 2.3.1.12), encoded by Mrub_0476 or Mrub_0477 or Mrub_1516 or Mrub_1517 or Mrub_1532 or Mrub_2322 or Mrub_2323 or MetaCyc_GI6U_485_MONOMER.
- acetyl-CoA(4-) + Carboxybiotin-carboxyl-carrier protein ⇌ malonyl-CoA(5-) + Holo-[carboxylase] in the intracellular. Acetyl-CoA:carbon-dioxide ligase (ADP-forming) (EC 6.4.1.2), encoded by Mrub_1543 or Mrub_1544 or Mrub_2200 or Mrub_2201.
- ATP + bicarbonate + Holo-[carboxylase] ⇌ Carboxybiotin-carboxyl-carrier protein + ADP + phosphate in the intracellular. biotin-carboxyl-carrier-protein:carbon-dioxide ligase (ADP-forming) (EC 6.3.4.14), encoded by Mrub_1544 or Mrub_1543 or Mrub_2200 or Mrub_2201.
- 5,6,7,8-tetrahydrosarcinapterin + acetyl-CoA(4-) ⇌ 5-methyltetrahydrosarcinapterin(4-) + CoA + carbon monoxide(1+) in the intracellular. Tetrahydrosarcinapterin + Acetyl-CoA <=> 5-Methyl-H4SPT + CoA + CO (EC 2.3.1.-), encoded by Mrub_1378 or Mrub_1379 or Mrub_1380 or Mrub_1525 or Mrub_1527.
- H2O + 3-[(3aS,4S,5R,7aS)-5-hydroxy-7a-methyl-1-oxo-octahydro-1H-inden-4-yl]-3-oxopropanoyl-CoA ⇌ H(+) + 3-[(3aS,4S,5R,7aS)-5-hydroxy-7a-methyl-1-oxo-octahydro-1H-indene-4-carboxylate + acetyl-CoA(4-) in the intracellular. MNXR22346_i (EC 3.1.2.-), no gene assigned.
- CoA + a [pyruvate dehydrogenase E2 protein] N6-S-acetyldihydrolipoyl-L-lysine ⇌ a [pyruvate dehydrogenase E2 protein] N6-dihydrolipoyl-L-lysine + acetyl-CoA(4-) in the intracellular. MNXR24111_i (EC 2.3.1.12), no gene assigned.
- H(+) + NADH(2-) + a [pyruvate dehydrogenase E2 protein] N6-lipoyl-L-lysine ⇌ a [pyruvate dehydrogenase E2 protein] N6-dihydrolipoyl-L-lysine + NAD(+) in the intracellular. MNXR24110_i (EC 1.8.1.4), encoded by MetaCyc_GI6U_1570_MONOMER or MetaCyc_GI6U_2367_MONOMER.
- CoA + 2-oxoglutarate + NAD(+) ⇌ NADH(2-) + CO(2) + succinyl-CoA(5-) in the intracellular. 2-Oxoglutarate dehydrogenase complex (EC 1.2.1.52, 1.2.4.2, 1.8.1.4, 2.3.1.61), encoded by Mrub_1128 or Mrub_1129 or Mrub_1532 or Mrub_1533 or Mrub_1534 or Mrub_2323.
- H(+) + 3-methyl-2-oxobutanoate + Enzyme N6-(lipoyl)lysine ⇌ CO(2) + [Dihydrolipoyllysine-residue (2-methylpropanoyl)transferase] S-(2-methylpropanoyl)dihydrolipoyllysine in the intracellular. 3-methyl-2-oxobutanoate:[dihydrolipoyllysine-residue (2-methylpropanoyl)transferase] lipoyllysine 2-oxidoreductase (decarboxylating, acceptor-2-methylpropanoylating) (EC 1.2.4.4), encoded by Mrub_2320 or Mrub_2321.
- H(+) + (S)-3-methyl-2-oxovalerate + Enzyme N6-(lipoyl)lysine ⇌ CO(2) + [Dihydrolipoyllysine-residue (2-methylpropanoyl)transferase] S-(2-methylbutanoyl)dihydrolipoyllysine in the intracellular. (S)-3-Methyl-2-oxopentanoate:[dihydrolipoyllysine-residue (2-methylpropanoyl)transferase] lipoyllysine 2-oxidoreductase (decarboxylating, acceptor-2-methylpropanoylating) (EC 1.2.4.4), encoded by Mrub_2320 or Mrub_2321.
- H(+) + 4-methyl-2-oxopentanoate + Enzyme N6-(lipoyl)lysine ⇌ CO(2) + [Dihydrolipoyllysine-residue (2-methylpropanoyl)transferase] S-(3-methylbutanoyl)dihydrolipoyllysine in the intracellular. 4-methyl-2-oxopentanoate:[dihydrolipoyllysine-residue (2-methylpropanoyl)transferase] lipoyllysine 2-oxidoreductase (decarboxylating, acceptor-2-methylpropanoylating) (EC 1.2.4.4), encoded by Mrub_2320 or Mrub_2321.
- 2 H(+) + 2-oxoglutarate + Enzyme N6-(lipoyl)lysine ⇌ CO(2) + [Dihydrolipoyllysine-residue succinyltransferase] S-succinyldihydrolipoyllysine in the intracellular. 2-oxoglutarate:[dihydrolipoyllysine-residue succinyltransferase]-lipoyllysine 2-oxidoreductase (decarboxylating, acceptor-succinylating) (EC 1.2.4.2), encoded by Mrub_1128 or Mrub_1129 or Mrub_1532 or Mrub_1533 or Mrub_1534 or Mrub_2323.
- H(+) + oxalo-glutarate ⇌ CO(2) + 2-oxoadipate(2-) in the intracellular. (1R,2S)-1-hydroxybutane-1,2,4-tricarboxylate:NAD+ oxidoreductase (decarboxylating) (EC 1.1.1.87), encoded by Mrub_2738.
- NAD(+) + (2R,3S)-3-isopropylmalate(2-) ⇌ NADH(2-) + CO(2) + 4-methyl-2-oxopentanoate in the intracellular. RXN-13158.c (EC 1.1.1.85), encoded by Mrub_1846 or MetaCyc_GI6U_1889_MONOMER or MetaCyc_GI6U_2785_MONOMER.
- CoA + 4-methyl-2-oxopentanoate + NAD(+) ⇌ NADH(2-) + CO(2) + isovaleryl-CoA in the intracellular. MNXR61624_i (EC 1.2.1.-), encoded by MetaCyc_GI6U_2367_MONOMER.
- a [apo BCAA dehydrogenase E2 protein] N6-S-[3-methylbutanoyl]dihydrolipoyl-L-lysine + CoA ⇌ an [apo BCAA dehydrogenase E2 protein] N6-dihydrolipoyl-L-lysine + isovaleryl-CoA in the intracellular. MNXR61993_i (EC 2.3.1.168), no gene assigned.
- H(+) + NADH(2-) + an [apo BCAA dehydrogenase E2 protein] N6-lipoyl-L-lysine ⇌ an [apo BCAA dehydrogenase E2 protein] N6-dihydrolipoyl-L-lysine + NAD(+) in the intracellular. MNXR22918_i (EC 1.8.1.4), encoded by MetaCyc_GI6U_1570_MONOMER or MetaCyc_GI6U_2367_MONOMER.
- isobutyryl-CoA + an [apo BCAA dehydrogenase E2 protein] N6-dihydrolipoyl-L-lysine ⇌ an [apo BCAA dehydrogenase E2 protein] N6-S-[2-methylpropanoyl]dihydrolipoyl-L-lysine + CoA in the intracellular. MNXR19382_i (EC 2.3.1.168), no gene assigned.
- H(+) + 3-methyl-2-oxobutanoate + an [apo BCAA dehydrogenase E2 protein] N6-lipoyl-L-lysine ⇌ an [apo BCAA dehydrogenase E2 protein] N6-S-[2-methylpropanoyl]dihydrolipoyl-L-lysine + CO(2) in the intracellular. MNXR61463_i (EC 1.2.4.4), encoded by MetaCyc_GI6U_1553_MONOMER or MetaCyc_GI6U_2364_MONOMER.
- 2 H(+) + L-2-amino-3-oxobutanoate ⇌ ammonioacetone + CO(2) in the intracellular. R03758 (EC 1.1.1.103), no gene assigned.
- 2 H(+) + a [2-oxoglutarate dehydrogenase E2 protein] N6-lipoyl-L-lysine + 2-oxoglutarate ⇌ a [2-oxoglutarate dehydrogenase E2 protein] N6-S-succinyldihydrolipoyl-L-lysine + CO(2) in the intracellular. MNXR19607_i (EC 1.2.4.2), encoded by MetaCyc_GI6U_1572_MONOMER.
- H(+) + a [2-oxoglutarate dehydrogenase E2 protein] N6-dihydrolipoyl-L-lysine + succinyl-CoA ⇌ CoA + a [2-oxoglutarate dehydrogenase E2 protein] N6-S-succinyldihydrolipoyl-L-lysine in the intracellular. MNXR63852_i (EC 2.3.1.61), encoded by MetaCyc_GI6U_1571_MONOMER.
- precorrin-6B + S-adenosyl-L-methionine ⇌ precorrin-7: C44H52N4O14 + S-adenosyl-L-homocysteine + CO(2) + 3 H(+) in the intracellular. RXN-13824, no gene assigned.
- H(+) + S-adenosyl-L-homocysteine + menaquinol-8 ⇌ S-adenosyl-L-methionine + 2-demethylmenaquinol-8 in the intracellular. MNXR710_i (EC 2.1.1.163), encoded by MetaCyc_GI6U_1693_MONOMER or MetaCyc_GI6U_2724_MONOMER.
- S-adenosyl-L-homocysteine + a methylated ribosomal protein L11 ⇌ S-adenosyl-L-methionine + a non-methylated ribosomal protein L11 in the intracellular. MNXR24277_i, encoded by MetaCyc_GI6U_1626_MONOMER.
- S-adenosyl-L-homocysteine + precorrin-2(7-) ⇌ S-adenosyl-L-methionine + precorrin-1(8-) in the intracellular. MNXR6043_i (EC 2.1.1.107), encoded by MetaCyc_GI6U_626_MONOMER or MetaCyc_GI6U_871_MONOMER.
- H(+) + S-adenosyl-L-homocysteine + precorrin-1(8-) ⇌ S-adenosyl-L-methionine + uroporphyrinogen III(8-) in the intracellular. S-adenosyl-L-methionine:uroporphyrinogen-III C-methyltransferase (EC 2.1.1.107), encoded by MetaCyc_GI6U_871_MONOMER.
- H(+) + 2 S-adenosyl-L-homocysteine + precorrin-2(7-) ⇌ 2 S-adenosyl-L-methionine + uroporphyrinogen III(8-) in the intracellular. MNXR5286_i (EC 2.1.1.107), encoded by MetaCyc_GI6U_871_MONOMER.
- precorrin-7: C44H52N4O14 + S-adenosyl-L-methionine ⇌ precorrin-8X(7-) + S-adenosyl-L-homocysteine + 2 H(+) in the intracellular. RXN-13826, no gene assigned.
- H(+) + S-adenosyl-L-homocysteine + acetate + precorrin-6A ⇌ precorrin-5(8-) + S-adenosyl-L-methionine + H2O in the intracellular. MNXR32316_i (EC 2.1.1.152), no gene assigned.
- 2 H(+) + precorrin-4(8-) + S-adenosyl-L-homocysteine ⇌ S-adenosyl-L-methionine + precorrin-3B in the intracellular. MNXR36765_i (EC 2.1.1.131), no gene assigned.
- H2O + NAD(+) + precorrin-3B ⇌ H(+) + NADH(2-) + precorrin-3A(7-) + dioxygen in the intracellular. MNXR37261_i (EC 1.14.13.83), no gene assigned.
- H(+) + NADH(2-) + oxalo-glutarate ⇌ NAD(+) + (1R,2S)-homoisocitrate in the intracellular. (1R,2S)-1-hydroxybutane-1,2,4-tricarboxylate:NAD+ oxidoreductase (decarboxylating) (EC 1.1.1.155, 1.1.1.87), encoded by Mrub_2738.
- (1R,2S)-homoisocitrate ⇌ (2R)-homocitrate in the intracellular. (R)-2-hydroxybutane-1,2,4-tricarboxylate hydro-lyase [(1R,2S)-1-hydroxybutane-1,2,4-tricarboxylate-forming] (EC 4.2.1.114), encoded by Mrub_2727 or Mrub_2728.
- 3 H(+) + 2 NADH(2-) + L-histidine zwitterion ⇌ L-histidinol(1+) + H2O + 2 NAD(+) in the intracellular. L-Histidinol:NAD+ oxidoreductase (EC 1.1.1.23), encoded by Mrub_0766 or MetaCyc_GI6U_782_MONOMER or MetaCyc_GI6U_2590_MONOMER.
- 2 H(+) + NADH(2-) + urate ⇌ 9H-xanthine + H2O + NAD(+) in the intracellular. MNXR26379_i (EC 1.17.1.4), encoded by MetaCyc_GI6U_1490_MONOMER or MetaCyc_GI6U_1564_MONOMER.
- 2 H(+) + NADH(2-) + sirohydrochlorin ⇌ H(+) + precorrin-2(7-) + NAD(+) in the intracellular. MNXR61936_i (EC 1.3.1.76), encoded by MetaCyc_GI6U_872_MONOMER.
- H(+) + precorrin-3A(7-) + S-adenosyl-L-homocysteine ⇌ S-adenosyl-L-methionine + precorrin-2(7-) in the intracellular. MNXR4115_i (EC 2.1.1.130), encoded by MetaCyc_GI6U_871_MONOMER.
- 4 H(+) + cobalt-precorrin-2 ⇌ precorrin-2(7-) + Co(2+) in the intracellular. MNXR63613_i (EC 4.99.1.3), no gene assigned.
- 2 H(+) + S-adenosyl-L-methionine + cobalt-precorrin-7 ⇌ CO(2) + S-adenosyl-L-homocysteine + cobalt-precorrin-8x in the intracellular. MNXR9219_i (EC 2.1.1.196), no gene assigned.
- cobalt-precorrin-8x ⇌ cobyrinate in the intracellular. MNXR37818_i, no gene assigned.
- 2 H2O + 2 ATP + 2 L-glutamine zwitterion + cobyrinate ⇌ 3 H(+) + 2 ADP + 2 L-glutamate + 2 phosphate + cob(II)yrinic acid a,c diamide(4-) in the intracellular. MNXR63614_i (EC 6.3.5.11), encoded by MetaCyc_GI6U_418_MONOMER or MetaCyc_GI6U_3104_MONOMER.
- 3 H(+) + flavin mononucleotide + 2 cob(I)yrinate a,c-diamide ⇌ FMNH2 + 2 cob(II)yrinic acid a,c diamide(4-) in the intracellular. MNXR62101_i (EC 1.16.8.1), encoded by MetaCyc_GI6U_2464_MONOMER.
- 3 H(+) + NH4(+) + 2 reduced ferredoxin + 2-oxoglutarate ⇌ 2 oxidized ferredoxin + H2O + L-glutamate in the intracellular. L-glutamate:ferredoxin oxidoreductase (deaminating) (EC 1.4.7.1), encoded by MetaCyc_GI6U_1845_MONOMER.
- reduced ferredoxin + an oxidized plastocyanin ⇌ oxidized ferredoxin + hnu + a reduced plastocyanin in the intracellular. plastocyanin:ferredoxin oxidoreductase (light-dependent) (EC 1.97.1.12), no gene assigned.
- 2 plastoquinol-9 + dioxygen ⇌ 2 plastoquinone-9 + 2 H2O + 4 hnu in the intracellular. MNXR26753_i (EC 1.10.3.9), encoded by MetaCyc_GI6U_1911_MONOMER or MetaCyc_GI6U_1920_MONOMER.
- 2 H(+) + plastoquinol-9 + 2 an oxidized plastocyanin ⇌ 4 H(+) + plastoquinone-9 + 2 a reduced plastocyanin in the intracellular. Plastoquinol:oxidized-plastocyanin oxidoreductase (EC 1.10.9.1, 1.10.99.1), no gene assigned.
- plastoquinol-9 + 9,9',15-tri-cis-zeta-carotene ⇌ plastoquinone-9 + 15,9'-di-cis-phytofluene in the intracellular. MNXR22015_i (EC 1.3.5.5), encoded by MetaCyc_GI6U_2757_MONOMER.
- plastoquinol-9 + 15,9'-di-cis-phytofluene ⇌ plastoquinone-9 + 15-cis-phytoene in the intracellular. MNXR22014_i (EC 1.3.5.5), encoded by MetaCyc_GI6U_2757_MONOMER.
- 2 plastoquinol-9 + 9,9',15-tri-cis-zeta-carotene ⇌ 2 plastoquinone-9 + 15-cis-phytoene in the intracellular. MNXR21412_i (EC 1.3.5.5), encoded by MetaCyc_GI6U_2757_MONOMER.
- 2 trans,trans,cis-Geranylgeranyl diphosphate ⇌ 2 diphosphate(3-) + 15-cis-phytoene in the intracellular. MNXR62927_i (EC 2.5.1.32), encoded by MetaCyc_GI6U_383_MONOMER.
- ATP + octanoate + lipoylprotein ⇌ diphosphate(3-) + AMP + a [lipoyl-carrier protein] N6-octanoyl-L-lysine in the intracellular. MNXR63877_i, no gene assigned.
- a [glycine-cleavage complex H protein] N6-octanoyl-L-lysine + lipoylprotein ⇌ a [lipoyl-carrier protein] N6-octanoyl-L-lysine + glycine cleavage system lipoyl carrier in the intracellular. MNXR62756_i (EC 2.3.1.-), no gene assigned.
- 2 5'-deoxyadenosine + 2 L-methionine zwitterion + a [lipoyl-carrier protein] N6-lipoyl-L-lysine ⇌ 2 S-adenosyl-L-methionine + a [lipoyl-carrier protein] N6-octanoyl-L-lysine + 2 hydrogen sulfide in the intracellular. MNXR63990_i (EC 2.8.1.8), encoded by MetaCyc_GI6U_1813_MONOMER.
- an octanoyl-[acp] + lipoylprotein ⇌ a [lipoyl-carrier protein] N6-octanoyl-L-lysine + holo-[acyl-carrier protein] in the intracellular. MNXR63989_i (EC 2.3.1.181), encoded by MetaCyc_GI6U_1812_MONOMER.
- a palmitoyl-[acp] + a malonyl-[acp] ⇌ a 3-oxo-stearoyl-[acp] + CO(2) + holo-[acyl-carrier protein] in the intracellular. RXN3O-1803, no gene assigned.
- holo-[acyl-carrier protein] + a [glycine-cleavage complex H protein] N6-octanoyl-L-lysine ⇌ an octanoyl-[acp] + glycine cleavage system lipoyl carrier in the intracellular. MNXR62757_i (EC 2.3.1.181), encoded by MetaCyc_GI6U_1812_MONOMER.
- H(+) + NADH(2-) + a trans oct-2-enoyl-[acp] ⇌ an octanoyl-[acp] + NAD(+) in the intracellular. MNXR23950_i (EC 1.3.1.9), encoded by MetaCyc_GI6U_270_MONOMER.